SRR9220777.asm1 (Gibbons-Lab/2021_microbiome_course_data): Threonine and Lysine Metabolism
Organism: an organism or community that the file does not name
16 reactions and 20 genes.
The model file names no subsystems; reactions are grouped by the subsystem or pathway that their identifiers have in BiGG, VMH, KEGG or MetaCyc, so a group may be only a fragment of its pathway.

reaction | equation | compartment | EC | gene rule | PMID
Aspartate kinase | L-Aspartate + ATP <=> 4-Phospho-L-aspartate + ADP | cytosol | 2.7.2.4 | k141_18_27 or k141_20_148 | -
Aspartate-semialdehyde dehydrogenase | L-Aspartate 4-semialdehyde + Nicotinamide adenine dinucleotide phosphate + Phosphate <=> 4-Phospho-L-aspartate + H+ + Nicotinamide adenine dinucleotide phosphate - reduced | cytosol | 1.2.1.11 | k141_20_150 | -
L-allo-threonine dehydrogenase | L-Allo-threonine + Nicotinamide adenine dinucleotide phosphate <=> L-2-Amino-3-oxobutanoate + H+ + Nicotinamide adenine dinucleotide phosphate - reduced | cytosol | 1.1.1.381 | - | -
Homoserine dehydrogenase (NADPH) | L-Homoserine + Nicotinamide adenine dinucleotide phosphate <=> L-Aspartate 4-semialdehyde + H+ + Nicotinamide adenine dinucleotide phosphate - reduced | cytosol | 1.1.1.3 | k141_11_8 or k141_20_148 | -
Dihydrodipicolinate synthase | L-Aspartate 4-semialdehyde + Pyruvate => 2,3-Dihydrodipicolinate + 2 H2O + H+ | cytosol | - | k141_18_6 | -
Dihydrodipicolinate reductase (NADPH) | 2,3-Dihydrodipicolinate + H+ + Nicotinamide adenine dinucleotide phosphate - reduced => Nicotinamide adenine dinucleotide phosphate + 2,3,4,5-Tetrahydrodipicolinate | cytosol | 1.3.1.26 | k141_18_9 | -
Tetrahydrodipicolinate succinylase | H2O + Succinyl-CoA + 2,3,4,5-Tetrahydrodipicolinate => Coenzyme A + N-Succinyl-2-L-amino-6-oxoheptanedioate | cytosol | 2.3.1.117 | k141_21_6 | -
Succinyldiaminopimelate transaminase | 2-Oxoglutarate + N-Succinyl-LL-2,6-diaminoheptanedioate <=> L-Glutamate + N-Succinyl-2-L-amino-6-oxoheptanedioate | cytosol | 2.6.1.17 | k141_12_41 or k141_14_111 or k141_15_504 or k141_21_221 or k141_21_272 | -
Homoserine kinase | ATP + L-Homoserine => ADP + H+ + O-Phospho-L-homoserine | cytosol | 2.7.1.39 | k141_11_7 | -
Threonine synthase | H2O + O-Phospho-L-homoserine => Phosphate + L-Threonine | cytosol | 4.2.3.1 | k141_12_6 | -
Threonine aldolase | L-Threonine => Acetaldehyde + Glycine | cytosol | 4.1.2.48, 4.1.2.5 | k141_12_5 or k141_15_474 | -
Phospho-L-threonine phosphatase (periplasmic) | H2O + L-Threonine O-3-phosphate => Phosphate + L-Threonine | periplasm | 3.1.3 | k141_17_21 | -
Succinyl-diaminopimelate desuccinylase | H2O + N-Succinyl-LL-2,6-diaminoheptanedioate => LL-2,6-Diaminoheptanedioate + Succinate | cytosol | 3.5.1.18 | k141_21_227 | -
Diaminopimelate epimerase | LL-2,6-Diaminoheptanedioate <=> Meso-2,6-Diaminoheptanedioate | cytosol | 5.1.1.7 | k141_14_159 | -
Diaminopimelate decarboxylase | Meso-2,6-Diaminoheptanedioate + H+ => CO2 + L-Lysine | cytosol | 4.1.1.20 | k141_11_9 | -
L-allo-Threonine Aldolase | L-Allo-threonine => Acetaldehyde + Glycine | cytosol | - | k141_12_5 | -